SRR9222439.asm1 (Gibbons-Lab/2021_microbiome_course_data): Fatty acid activation
Organism: an organism or community that the file does not name
7 reactions and 2 genes.
The model file names no subsystems; reactions are grouped by the subsystem or pathway that their identifiers have in BiGG, VMH, KEGG or MetaCyc, so a group may be only a fragment of its pathway.

- ATP + CoA + Hexadecanoate (n-C16:0) → AMP + Palmitoyl-CoA (n-C16:0CoA) + Diphosphate in the cytosol. Fatty acid  CoA ligase  hexadecanoate (EC 6.2.1.3), encoded by k141_38_102 or k141_56_215.
- ATP + CoA + Hexadecenoate (n-C16:1) → AMP + Hexadecenoyl-CoA (n-C16:1CoA) + Diphosphate in the cytosol. Fatty acid  CoA ligase  hexadecenoate, encoded by k141_38_102 or k141_56_215.
- ATP + CoA + Octadecanoate (n-C18:0) → AMP + Diphosphate + Stearoyl-CoA (n-C18:0CoA) in the cytosol. Fatty acid  CoA ligase  octadecanoate (EC 6.2.1.3), encoded by k141_38_102 or k141_56_215.
- ATP + CoA + Octadecenoate (n-C18:1) → AMP + Octadecenoyl-CoA (n-C18:1CoA) + Diphosphate in the cytosol. Fatty acid  CoA ligase  octadecenoate, encoded by k141_38_102 or k141_56_215.
- ATP + CoA + Vaccenic acid → AMP + Diphosphate + Vaccenyl coenzyme A in the cytosol. Fatty-acid--CoA ligase, encoded by k141_56_215.
- ATP + CoA + Linoleic acid (all cis C18:2) n-6 → AMP + Linoleic coenzyme A + Diphosphate in the cytosol. Linoleic acid:CoA ligase (AMP-forming) (EC 6.2.1.3), encoded by k141_38_102 or k141_56_215.
- ATP + CoA + Octanoate (n-C8:0) → AMP + Octanoyl-CoA (n-C8:0CoA) + Diphosphate in the cytosol. Fatty-acid--CoA ligase (octanoate) (EC 6.2.1.3), encoded by k141_38_102 or k141_56_215.